Cardiolipin Biosynthesis CL(10:0/10:0/a-21:0/i-24:0) (SMP0175664, PW177356)

Organism: Homo sapiens
Category: Metabolic

Reactions among these elements
1. Dihydroxyacetone phosphate + NADH => Glycerol 3-phosphate + NAD; enzyme: Glycerol-3-phosphate dehydrogenase [NAD(+)], cytoplasmic (GPD1)
2. Decanoyl-CoA + Glycerol 3-phosphate => Coenzyme A + LysoPA(10:0/0:0); enzyme: Glycerol-3-phosphate acyltransferase (GPAM), glycerol-3-phosphate acyltransferase
3. LysoPA(10:0/0:0) + Decanoyl-CoA => Coenzyme A + PA(10:0/10:0); enzyme: 1-Acyl-sn-glycerol-3-phosphate acyltransferase epsilon

Proteins
Glycerol-3-phosphate dehydrogenase [NAD(+)], cytoplasmic (GPD1, P21695); 1-Acyl-sn-glycerol-3-phosphate acyltransferase epsilon (AGPAT5, Q9NUQ2); Phosphatidate cytidylyltransferase 2 (CDS2, O95674); CDP-diacylglycerol--glycerol-3-phosphate 3-phosphatidyltransferase, mitochondrial (PGS1, Q32NB8); Phosphatidylglycerophosphatase and protein-tyrosine phosphatase 1 (PTPMT1, Q8WUK0); Cardiolipin synthase (CRLS1, Q9UJA2); Glycerol-3-phosphate acyltransferase

Genes in the diagram
GPAM

Metabolites
CDP-DG(10:0/10:0); CDP-DG(a-21:0/i-24:0); Coenzyme A; Cytidine monophosphate; Cytidine triphosphate; Decanoyl-CoA; Dihydroxyacetone phosphate; Glycerol 3-phosphate; Hydrogen Ion; LysoPA(10:0/0:0); NAD; NADH; PA(10:0/10:0); PG(16:0/16:0); PGP(10:0/10:0); Phosphate; Pyrophosphate; Water

Description
Cardiolipin (CL) is an important component of the inner mitochondrial membrane where it constitutes about 20% of the total lipid composition. It is essential for the optimal function of numerous enzymes that are involved in mitochondrial energy metabolism (Wikipedia). Cardiolipin biosynthesis occurs mainly in the mitochondria, but there also exists an alternative synthesis route for CDP-diacylglycerol that takes place in the endoplasmic reticulum. This second route may supplement this pathway. All membrane-localized enzymes are coloured dark green in the image. First, dihydroxyacetone phosphate (or glycerone phosphate) from glycolysis is used by the cytosolic enzyme glycerol-3-phosphate dehydrogenase [NAD(+)] to synthesize sn-glycerol 3-phosphate. Second, the mitochondrial outer membrane enzyme glycerol-3-phosphate acyltransferase esterifies an acyl-group to the sn-1 position of sn-glycerol 3-phosphate to form 1-acyl-sn-glycerol 3-phosphate (lysophosphatidic acid or LPA). Third, the enzyme 1-acyl-sn-glycerol-3-phosphate acyltransferase converts LPA into phosphatidic acid (PA or 1,2-diacyl-sn-glycerol 3-phosphate) by esterifying an acyl-group to the sn-2 position of the glycerol backbone. PA is then transferred to the inner mitochondrial membrane to continue cardiolipin synthesis. Fourth, magnesium-dependent phosphatidate cytidylyltransferase catalyzes the conversion of PA into CDP-diacylglycerol. Fifth, CDP-diacylglycerol--glycerol-3-phosphate 3-phosphatidyltransferase synthesizes phosphatidylglycerophosphate (PGP). Sixth, phosphatidylglycerophosphatase and protein-tyrosine phosphatase dephosphorylates PGP to form phosphatidylglycerol (PG). Last, cardiolipin synthase catalyzes the synthesis of cardiolipin by transferring a phosphatidyl group from a second CDP-diacylglycerol to PG. It requires a divalent metal cation cofactor.

References
PMID 16678169, PMID 21173190, PMID 22409430, PMID 18238778, PMID 16460752, PMID 24549054, PMID 7772607, PMID 14702039, PMID 17974005